Ectocarpus_Saccharina_orthofinder (natJimenez/eukaryo_methods): aerobic respiration II (cytochrome c) (yeast)
Organism: an organism or community that the file does not name
4 reactions and 24 genes.

reaction | equation | compartment | EC | gene rule | PMID
1.10.2.2-RXN: ubiquinol-cytochrome C oxidoreductase | 2 an oxidized c-type cytochrome [extracellular] + an ubiquinol [cytosol] ⇌ 2 H+ [extracellular] + a ubiquinone [cytosol] + 2 a reduced c-type cytochrome [extracellular] | several | - | (CBJ25498.1) or (CBJ49105.1) or (CBN75484.1) | -
CYTOCHROME-C-OXIDASE-RXN | 4 a reduced c-type cytochrome [extracellular] + oxygen [cytosol] + 8 H+ [cytosol] → 4 H+ [extracellular] + 2 H2O [cytosol] + 4 an oxidized c-type cytochrome [extracellular] | several | - | CBN75648.1 | -
RXN0-5330: NADH:ubiquinone oxidoreductase | a ubiquinone + NADH + H+ → an ubiquinol + NAD+ | cytosol | - | (CBN79990.1) or (CBJ29333.1) or (CBJ32673.1) or (CBN76274.1) or (CBN74464.1) or (CBN78924.1) or (CBN78752.1) or (CBN75611.1) or (CBJ26181.1) or (CBN75203.1) or (CBJ27523.1) or (CBN78476.1) or (CBN78336.1) or (CBJ48598.1) | -
SUCCINATE-DEHYDROGENASE-UBIQUINONE-RXN: succinate:quinone oxidoreductase | succinate + a ubiquinone → fumarate + an ubiquinol | cytosol | - | (CBJ31514.1) or (CBN78408.1) or (CBJ32043.1) or (CBN74825.1) or (CBN75209.1) or (CBJ31250.1) | -

Genes: CBJ25498.1, CBJ49105.1, CBN75484.1, CBN75648.1, CBN79990.1, CBJ29333.1, CBJ32673.1, CBN76274.1, CBN74464.1, CBN78924.1, CBN78752.1, CBN75611.1, CBJ26181.1, CBN75203.1, CBJ27523.1, CBN78476.1, CBN78336.1, CBJ48598.1, CBJ31514.1, CBN78408.1, CBJ32043.1, CBN74825.1, CBN75209.1, CBJ31250.1